Pathway: Nucleotide metabolism - Microtus oregoni (creeping vole)
KEGG pathway morg01232
Organism: Microtus oregoni (creeping vole) (Eukaryotes > Animals > Mammals > Rodents)
Derived from the reference map by orthology, which does not show that the pathway is active here.
Class: Pathway map

Deoxyribonucleotide biosynthesis, ADP/GDP/CDP/UDP => dATP/dGTP/dCTP/dUTP (module M00053, complete in this genome)
1. ADP => dADP. dADP + Thioredoxin disulfide + H2O <=> Thioredoxin + ADP (R02017, EC 1.17.4.1). Catalysed by ribonucleoside-diphosphate reductase subunit M1: Rrm1 (121463953); ribonucleoside-diphosphate reductase subunit M2: 121432374, Rrm2b (121437645), 121438896, 121442665.
2. dADP <=> dATP. ATP + dADP <=> ADP + dATP (R01137, EC 2.7.4.6). Catalysed by nucleoside-diphosphate kinase: 121434050, 121437444, 121454514, Nme7 (121455044), 121455226, 121456528, 121456529, Nme3 (121463615), Nme4 (121463808), Nme6 (121464377); adenylate/nucleoside-diphosphate kinase: Ak9 (121449618).
3. New starting compound: GDP => dGDP. dGDP + Thioredoxin disulfide + H2O <=> GDP + Thioredoxin (R02019, EC 1.17.4.1). Catalysed by ribonucleoside-diphosphate reductase subunit M1: Rrm1; ribonucleoside-diphosphate reductase subunit M2: 121432374, Rrm2b, 121438896, 121442665.
4. dGDP <=> dGTP. ATP + dGDP <=> ADP + dGTP (R01857, EC 2.7.4.6). Catalysed by nucleoside-diphosphate kinase: 121434050, 121437444, 121454514, Nme7, 121455226, 121456528, 121456529, Nme3, Nme4, Nme6; adenylate/nucleoside-diphosphate kinase: Ak9.
5. New starting compound: CDP => dCDP. dCDP + Thioredoxin disulfide + H2O <=> Thioredoxin + CDP (R02024, EC 1.17.4.1). Catalysed by ribonucleoside-diphosphate reductase subunit M1: Rrm1; ribonucleoside-diphosphate reductase subunit M2: 121432374, Rrm2b, 121438896, 121442665.
6. dCDP <=> dCTP. ATP + dCDP <=> ADP + dCTP (R02326, EC 2.7.4.6). Catalysed by nucleoside-diphosphate kinase: 121434050, 121437444, 121454514, Nme7, 121455226, 121456528, 121456529, Nme3, Nme4, Nme6; adenylate/nucleoside-diphosphate kinase: Ak9.
7. New starting compound: UDP <=> dUDP. dUDP + Thioredoxin disulfide + H2O <=> Thioredoxin + UDP (R02018, EC 1.17.4.1). Catalysed by ribonucleoside-diphosphate reductase subunit M1: Rrm1; ribonucleoside-diphosphate reductase subunit M2: 121432374, Rrm2b, 121438896, 121442665.
8. dUDP <=> dUTP. ATP + dUDP <=> ADP + dUTP (R02331, EC 2.7.4.6). Catalysed by nucleoside-diphosphate kinase: 121434050, 121437444, 121454514, Nme7, 121455226, 121456528, 121456529, Nme3, Nme4, Nme6; adenylate/nucleoside-diphosphate kinase: Ak9.

Adenine ribonucleotide degradation, AMP => Urate (module M00958, complete in this genome)
1. AMP => IMP. AMP + H2O <=> IMP + Ammonia (R00181, EC 3.5.4.6). Catalysed by AMP deaminase: Ampd1 (121437983), 121437994, Ampd2 (121450746), Ampd3 (121457606).
2. IMP => Inosine. IMP + H2O <=> Inosine + Orthophosphate (R01126, EC 3.1.3.5). Catalysed by 5'-nucleotidase: Nt5c (121435971), Nt5c1b (121438930), Nt5c1a (121447925), Nt5c2 (121453896), Nt5m (121456912); 5'-nucleotidase: Nt5e (121444762).
3. From the substrate of step 1: AMP => Adenosine. AMP + H2O <=> Adenosine + Orthophosphate (R00183, EC 3.1.3.5). Catalysed by 5'-nucleotidase: Nt5c, Nt5c1b, Nt5c1a, Nt5c2, Nt5m; 5'-nucleotidase: Nt5e.
4. Adenosine => Inosine. Adenosine + H2O <=> Inosine + Ammonia (R01560, EC 3.5.4.4). Catalysed by adenosine deaminase: Ada (121460321); purine-nucleoside/S-methyl-5'-thioadenosine phosphorylase / adenosine deaminase: Lacc1 (121459695).
5. Inosine <=> Hypoxanthine. Inosine + Orthophosphate <=> Hypoxanthine + alpha-D-Ribose 1-phosphate (R01863, EC 2.4.2.1). Catalysed by purine-nucleoside phosphorylase: Pnp (121438657); purine-nucleoside/S-methyl-5'-thioadenosine phosphorylase / adenosine deaminase: Lacc1.
6. Hypoxanthine => Xanthine. Hypoxanthine + NAD+ + H2O <=> Xanthine + NADH + H+ (R01768, EC 1.17.1.4). Catalysed by xanthine dehydrogenase/oxidase: Xdh (121432880). Alternatively: Hypoxanthine + Oxygen + H2O <=> Xanthine + Hydrogen peroxide (R01769, EC 1.17.3.2). Catalysed by xanthine dehydrogenase/oxidase: Xdh.
7. Xanthine => Urate. Xanthine + NAD+ + H2O <=> Urate + NADH + H+ (R02103, EC 1.17.1.4). Catalysed by xanthine dehydrogenase/oxidase: Xdh. Alternatively: Xanthine + H2O + Oxygen <=> Urate + Hydrogen peroxide (R02107, EC 1.17.3.2). Catalysed by xanthine dehydrogenase/oxidase: Xdh.

Pyrimidine deoxyribonucleotide biosynthesis, UDP => dTTP (module M00938, complete in this genome)
1. UDP <=> dUDP. Reaction R02018 (Rrm1, 121432374, Rrm2b, 121438896, 121442665), as in step 7 of module M00053.
2. dUDP <=> dUTP. Reaction R02331 (121434050, 121437444, 121454514, Nme7, 121455226, 121456528, 121456529, Nme3, Nme4, Nme6, Ak9), as in step 8 of module M00053.
3. dUTP => dUMP. dUTP + H2O <=> dUMP + Diphosphate (R02100, EC 3.6.1.23). Catalysed by dUTP diphosphatase: Dut (121465456).
4. dUMP => dTMP. dUMP + 5,10-Methylenetetrahydrofolate <=> Dihydrofolate + dTMP (R02101, EC 2.1.1.45). Catalysed by thymidylate synthase: 121457829.
5. dTMP => dTDP. ATP + dTMP <=> ADP + dTDP (R02094, EC 2.7.4.9). Catalysed by dTMP kinase: 121433470.
6. dTDP <=> dTTP. ATP + dTDP <=> ADP + dTTP (R02093, EC 2.7.4.6). Catalysed by nucleoside-diphosphate kinase: 121434050, 121437444, 121454514, Nme7, 121455226, 121456528, 121456529, Nme3, Nme4, Nme6; adenylate/nucleoside-diphosphate kinase: Ak9.

Adenine ribonucleotide biosynthesis, IMP => ADP,ATP (module M00049, complete in this genome)
1. IMP => N6-(1,2-Dicarboxyethyl)-AMP. GTP + IMP + L-Aspartate <=> GDP + Orthophosphate + N6-(1,2-Dicarboxyethyl)-AMP (R01135, EC 6.3.4.4). Catalysed by adenylosuccinate synthase: Adss1 (121434387), Adss2 (121435902).
2. N6-(1,2-Dicarboxyethyl)-AMP => AMP. N6-(1,2-Dicarboxyethyl)-AMP <=> Fumarate + AMP (R01083, EC 4.3.2.2). Catalysed by adenylosuccinate lyase: Adsl (121461377).
3. AMP <=> ADP. ATP + AMP <=> 2 ADP (R00127, EC 2.7.4.3). Catalysed by adenylate kinase: Ak7 (121434431), Ak2 (121448432), Ak4 (121448680), Ak5 (121449301), 121459916, Ak8 (121462961), Ak1 (121463070); adenylate kinase: 121433563, 121433657, Ak6 (121455662); adenylate/nucleoside-diphosphate kinase: Ak9. Alternatively: Nucleoside triphosphate + AMP <=> NDP + ADP (R00333, EC 2.7.4.10). Catalysed by nucleoside-triphosphate--adenylate kinase: Ak3 (121453933).
4. ADP <=> ATP. ATP + NDP <=> ADP + Nucleoside triphosphate (R00331, EC 2.7.4.6). Catalysed by nucleoside-diphosphate kinase: 121434050, 121437444, 121454514, Nme7, 121455226, 121456528, 121456529, Nme3, Nme4, Nme6; adenylate/nucleoside-diphosphate kinase: Ak9.

Guanine ribonucleotide biosynthesis, IMP => GDP,GTP (module M00050, complete in this genome)
1. IMP => Xanthosine 5'-phosphate. IMP + NAD+ + H2O <=> Xanthosine 5'-phosphate + NADH + H+ (R01130, EC 1.1.1.205). Catalysed by IMP dehydrogenase: Impdh1 (121463505), Impdh2 (121464414).
2. Xanthosine 5'-phosphate => GMP. ATP + Xanthosine 5'-phosphate + Ammonia <=> AMP + Diphosphate + GMP (R01230, EC 6.3.5.2). Catalysed by GMP synthase (glutamine-hydrolysing): Gmps (121452807). Alternatively: ATP + Xanthosine 5'-phosphate + L-Glutamine + H2O <=> AMP + Diphosphate + GMP + L-Glutamate (R01231, EC 6.3.5.2). Catalysed by GMP synthase (glutamine-hydrolysing): Gmps.
3. GMP <=> GDP. ATP + GMP <=> ADP + GDP (R00332, EC 2.7.4.8). Catalysed by guanylate kinase: Guk1 (121456652).
4. GDP <=> GTP. ATP + GDP <=> ADP + GTP (R00330, EC 2.7.4.6). Catalysed by nucleoside-diphosphate kinase: 121434050, 121437444, 121454514, Nme7, 121455226, 121456528, 121456529, Nme3, Nme4, Nme6; adenylate/nucleoside-diphosphate kinase: Ak9.

Pyrimidine ribonucleotide biosynthesis, UMP => UDP/UTP,CDP/CTP (module M00052, complete in this genome)
1. UMP <=> UDP. ATP + UMP <=> ADP + UDP (R00158, EC 2.7.4.14). Catalysed by UMP-CMP kinase: Cmpk1 (121448099); UMP-CMP kinase 2, mitochondrial: Cmpk2 (121432490).
2. UDP <=> UTP. ATP + UDP <=> ADP + UTP (R00156, EC 2.7.4.6). Catalysed by nucleoside-diphosphate kinase: 121434050, 121437444, 121454514, Nme7, 121455226, 121456528, 121456529, Nme3, Nme4, Nme6; adenylate/nucleoside-diphosphate kinase: Ak9.
3. UTP => CTP. ATP + UTP + Ammonia <=> ADP + Orthophosphate + CTP (R00571, EC 6.3.4.2). Catalysed by CTP synthase: Ctps2 (121439440), 121444776, Ctps1 (121448327). Alternatively: ATP + UTP + L-Glutamine + H2O <=> ADP + Orthophosphate + CTP + L-Glutamate (R00573, EC 6.3.4.2). Catalysed by CTP synthase: Ctps2, 121444776, Ctps1.
4. CTP <=> CDP. ATP + CDP <=> ADP + CTP (R00570, EC 2.7.4.6). Catalysed by nucleoside-diphosphate kinase: 121434050, 121437444, 121454514, Nme7, 121455226, 121456528, 121456529, Nme3, Nme4, Nme6; adenylate/nucleoside-diphosphate kinase: Ak9.

Guanine ribonucleotide degradation, GMP => Urate (module M00959, complete in this genome)
1. GMP => Guanosine. GMP + H2O <=> Guanosine + Orthophosphate (R01227, EC 3.1.3.5). Catalysed by 5'-nucleotidase: Nt5c, Nt5c1b, Nt5c1a, Nt5c2, Nt5m; 5'-nucleotidase: Nt5e.
2. Guanosine <=> Guanine. Guanosine + Orthophosphate <=> Guanine + alpha-D-Ribose 1-phosphate (R02147, EC 2.4.2.1). Catalysed by purine-nucleoside phosphorylase: Pnp; purine-nucleoside/S-methyl-5'-thioadenosine phosphorylase / adenosine deaminase: Lacc1.
3. Guanine => Xanthine. Guanine + H2O <=> Xanthine + Ammonia (R01676, EC 3.5.4.3). Catalysed by guanine deaminase: Gda (121454062).
4. Xanthine => Urate. Reaction R02103 (Xdh), as in step 7 of module M00958. Alternatively: Reaction R02107 (Xdh), as in step 7 of module M00958.

Further reactions
- ADP => AMP. ADP + H2O <=> AMP + Orthophosphate (R00122, EC 3.6.1.5). Catalysed by apyrase: Entpd1 (121454626), Entpd8 (121463045), Entpd3 (121464318).
- Adenine <=> AMP. AMP + Diphosphate <=> Adenine + 5-Phospho-alpha-D-ribose 1-diphosphate (R00190, EC 2.4.2.7). Catalysed by adenine phosphoribosyltransferase: Aprt (121447289).
- Hypoxanthine => IMP. IMP + Diphosphate <=> Hypoxanthine + 5-Phospho-alpha-D-ribose 1-diphosphate (R01132, EC 2.4.2.8). Catalysed by hypoxanthine phosphoribosyltransferase: 121437399, 121437529.
- GDP => GMP. GDP + H2O <=> GMP + Orthophosphate (R00328, EC 3.6.1.5, 3.6.1.6). Catalysed by apyrase: Entpd1, Entpd8, Entpd3; ectonucleoside triphosphate diphosphohydrolase 5/6: Entpd5 (121452123), Entpd6 (121460296); soluble calcium-activated nucleotidase 1: Cant1 (121436207); ectonucleoside triphosphate diphosphohydrolase 4: Entpd4 (121461457).
- GMP => IMP. IMP + Ammonia + NADP+ <=> GMP + NADPH + H+ (R01134, EC 1.7.1.7). Catalysed by GMP reductase: Gmpr (121434030), Gmpr2 (121434934).
- Deoxyguanosine => dGMP. ATP + Deoxyguanosine <=> ADP + dGMP (R01967, EC 2.7.1.113). Catalysed by deoxycitidine/deoxyadenosine/deoxyguanosine kinase: Dck (121460619); deoxyguanosine kinase: Dguok (121438310).
- dGMP => Deoxyguanosine. dGMP + H2O <=> Deoxyguanosine + Orthophosphate (R01968, EC 3.1.3.5, 3.1.3.89). Catalysed by 5'-nucleotidase: Nt5c, Nt5c1b, Nt5c1a, Nt5c2, Nt5m; 5'-deoxynucleotidase: Hddc2 (121449430); 5'-nucleotidase: Nt5e.
- Deoxyguanosine <=> Guanine. Deoxyguanosine + Orthophosphate <=> Guanine + 2-Deoxy-D-ribose 1-phosphate (R01969, EC 2.4.2.1). Catalysed by purine-nucleoside phosphorylase: Pnp.
- Guanine => GMP. GMP + Diphosphate <=> Guanine + 5-Phospho-alpha-D-ribose 1-diphosphate (R01229, EC 2.4.2.8). Catalysed by hypoxanthine phosphoribosyltransferase: 121437399, 121437529.
- dGMP <=> dGDP. ATP + dGMP <=> ADP + dGDP (R02090, EC 2.7.4.8). Catalysed by guanylate kinase: Guk1.
- CDP => CMP. CDP + H2O <=> CMP + Orthophosphate (R00514, EC 3.6.1.5). Catalysed by apyrase: Entpd1, Entpd8, Entpd3.
- UMP => Uridine. UMP + H2O <=> Uridine + Orthophosphate (R00963, EC 3.1.3.5). Catalysed by 5'-nucleotidase: Nt5c, Nt5c1b, Nt5c1a, Nt5c2, Nt5m; 5'-nucleotidase: Nt5e.
- Uridine => UMP. ATP + Uridine <=> ADP + UMP (R00964, EC 2.7.1.48). Catalysed by uridine kinase: Uckl1 (121440785), Uck2 (121455125), Uck1 (121462649).
- Uridine => UMP. GTP + Uridine <=> GDP + UMP (R00968, EC 2.7.1.48). Catalysed by uridine kinase: Uckl1, Uck2, Uck1.
- Uridine <=> Uracil. Uridine + Orthophosphate <=> Uracil + alpha-D-Ribose 1-phosphate (R01876, EC 2.4.2.3). Catalysed by uridine phosphorylase: Upp2 (121433259), Upp1 (121459631).
- CMP => Cytidine. CMP + H2O <=> Cytidine + Orthophosphate (R00511, EC 3.1.3.5, 3.1.3.91). Catalysed by 5'-nucleotidase: Nt5c, Nt5c1b, Nt5c1a, Nt5c2, Nt5m; 5'-nucleotidase: Nt5e; 7-methylguanosine nucleotidase: Nt5c3a (121439719), Nt5c3b (121442424).
- Cytidine => CMP. ATP + Cytidine <=> ADP + CMP (R00513, EC 2.7.1.48). Catalysed by uridine kinase: Uckl1, Uck2, Uck1.
- CMP <=> CDP. ATP + CMP <=> ADP + CDP (R00512, EC 2.7.4.14). Catalysed by UMP-CMP kinase: Cmpk1; UMP-CMP kinase 2, mitochondrial: Cmpk2.
- Cytidine => CMP. GTP + Cytidine <=> GDP + CMP (R00517, EC 2.7.1.48). Catalysed by uridine kinase: Uckl1, Uck2, Uck1.
- Cytidine => Uridine. Cytidine + H2O <=> Uridine + Ammonia (R01878, EC 3.5.4.5). Catalysed by cytidine deaminase: Cda (121448514).
- dCTP => dCMP. dCTP + H2O <=> dCMP + Diphosphate (R01668, EC 3.6.1.12). Catalysed by dCTP diphosphatase: Dctpp1 (121457746).
- dCMP => dUMP. dCMP + H2O <=> dUMP + Ammonia (R01663, EC 3.5.4.12). Catalysed by dCMP deaminase: Dctd (121462288).
- dUMP => dUDP. ATP + dUMP <=> ADP + dUDP (R02098, EC 2.7.4.9). Catalysed by dTMP kinase: 121433470.
- dUMP => Deoxyuridine. dUMP + H2O <=> Deoxyuridine + Orthophosphate (R02102, EC 3.1.3.5, 3.1.3.89). Catalysed by 5'-nucleotidase: Nt5c, Nt5c1b, Nt5c1a, Nt5c2, Nt5m; 5'-deoxynucleotidase: Hddc2; 5'-nucleotidase: Nt5e.
- Deoxyuridine => dUMP. ATP + Deoxyuridine <=> ADP + dUMP (R02099, EC 2.7.1.21). Catalysed by thymidine kinase: Tk1 (121436235), Tk2 (121447545).
- dCMP => Deoxycytidine. dCMP + H2O <=> Deoxycytidine + Orthophosphate (R01664, EC 3.1.3.5, 3.1.3.89). Catalysed by 5'-nucleotidase: Nt5c, Nt5c1b, Nt5c1a, Nt5c2, Nt5m; 5'-deoxynucleotidase: Hddc2; 5'-nucleotidase: Nt5e.
- Deoxycytidine => dCMP. ATP + Deoxycytidine <=> ADP + dCMP (R01666, EC 2.7.1.74). Catalysed by deoxycitidine/deoxyadenosine/deoxyguanosine kinase: Dck.
- dCMP <=> dCDP. ATP + dCMP <=> ADP + dCDP (R01665, EC 2.7.4.14). Catalysed by UMP-CMP kinase: Cmpk1; UMP-CMP kinase 2, mitochondrial: Cmpk2.
- Deoxycytidine => Deoxyuridine. Deoxycytidine + H2O <=> Deoxyuridine + Ammonia (R02485, EC 3.5.4.5). Catalysed by cytidine deaminase: Cda.
- dTMP => Thymidine. dTMP + H2O <=> Thymidine + Orthophosphate (R01569, EC 3.1.3.5, 3.1.3.89). Catalysed by 5'-nucleotidase: Nt5c, Nt5c1b, Nt5c1a, Nt5c2, Nt5m; 5'-deoxynucleotidase: Hddc2; 5'-nucleotidase: Nt5e.
- Thymidine => dTMP. ATP + Thymidine <=> ADP + dTMP (R01567, EC 2.7.1.21). Catalysed by thymidine kinase: Tk1, Tk2.
- Thymidine <=> Thymine. Thymidine + Orthophosphate <=> Thymine + 2-Deoxy-D-ribose 1-phosphate (R01570, EC 2.4.2.4). Catalysed by thymidine phosphorylase: Tymp (121461084).
- dTDP => dTMP. dTDP + H2O <=> dTMP + Orthophosphate (R02092, EC 3.6.1.5). Catalysed by apyrase: Entpd1, Entpd8, Entpd3.
- dTTP => dTDP. dTTP + H2O <=> dTDP + Orthophosphate (R02095, EC 3.6.1.5). Catalysed by apyrase: Entpd1, Entpd8, Entpd3.
- dTTP => dTMP. dTTP + H2O <=> dTMP + Diphosphate (R11323, EC 3.6.1.9). Catalysed by ectonucleotide pyrophosphatase/phosphodiesterase family member 1/3: Enpp3 (121449458), Enpp1 (121450052).
- Adenosine <=> AMP. ATP + Adenosine <=> ADP + AMP (R00185, EC 2.7.1.20). Catalysed by adenosine kinase: Adk (121438602).
- Adenosine <=> Adenine. Adenosine + Orthophosphate <=> Adenine + alpha-D-Ribose 1-phosphate (R01561, EC 2.4.2.1). Catalysed by purine-nucleoside phosphorylase: Pnp; purine-nucleoside/S-methyl-5'-thioadenosine phosphorylase / adenosine deaminase: Lacc1.
- Xanthine => Xanthosine 5'-phosphate. Xanthosine 5'-phosphate + Diphosphate <=> Xanthine + 5-Phospho-alpha-D-ribose 1-diphosphate (R02142, EC 2.4.2.8). Catalysed by hypoxanthine phosphoribosyltransferase: 121437399, 121437529.
- Xanthosine 5'-phosphate => Xanthosine. Xanthosine 5'-phosphate + H2O <=> Xanthosine + Orthophosphate (R02719, EC 3.1.3.5). Catalysed by 5'-nucleotidase: Nt5c, Nt5c1b, Nt5c1a, Nt5c2, Nt5m; 5'-nucleotidase: Nt5e.
- Xanthosine <=> Xanthine. Xanthosine + Orthophosphate <=> Xanthine + alpha-D-Ribose 1-phosphate (R02297, EC 2.4.2.1). Catalysed by purine-nucleoside phosphorylase: Pnp.
- ATP => ADP. ATP + H2O <=> ADP + Orthophosphate (R00086, EC 3.6.1.15, 3.6.1.5, 3.6.1.-). Catalysed by adenosinetriphosphatase: Entpd2 (121462771); apyrase: Entpd1, Entpd8, Entpd3; nucleoside-triphosphatase: Ntpcr (121447156).
- ATP => AMP. ATP + H2O <=> AMP + Diphosphate (R00087, EC 3.6.1.9). Catalysed by ectonucleotide pyrophosphatase/phosphodiesterase family member 1/3: Enpp3, Enpp1.
- GTP => GDP. GTP + H2O <=> GDP + Orthophosphate (R00335, EC 3.6.1.5). Catalysed by apyrase: Entpd1, Entpd8, Entpd3.
- GTP => GMP. GTP + H2O <=> GMP + Diphosphate (R00426, EC 3.6.1.9). Catalysed by ectonucleotide pyrophosphatase/phosphodiesterase family member 1/3: Enpp3, Enpp1.
- UTP => UDP. UTP + H2O <=> UDP + Orthophosphate (R00159, EC 3.6.1.5). Catalysed by apyrase: Entpd1, Entpd8, Entpd3.
- UTP => UMP. UTP + H2O <=> UMP + Diphosphate (R00662, EC 3.6.1.9). Catalysed by ectonucleotide pyrophosphatase/phosphodiesterase family member 1/3: Enpp3, Enpp1.
- CTP => CMP. CTP + H2O <=> CMP + Diphosphate (R00515, EC 3.6.1.9). Catalysed by ectonucleotide pyrophosphatase/phosphodiesterase family member 1/3: Enpp3, Enpp1.
- CTP => CDP. CTP + H2O <=> CDP + Orthophosphate (R00569, EC 3.6.1.5). Catalysed by apyrase: Entpd1, Entpd8, Entpd3.
- XTP => Xanthosine 5'-phosphate. XTP + H2O <=> Xanthosine 5'-phosphate + Diphosphate (R02720, EC 3.6.1.66). Catalysed by XTP/dITP diphosphohydrolase: Itpa (121460177).
- dIDP <=> dITP. ATP + dIDP <=> ADP + dITP (R03530, EC 2.7.4.6). Catalysed by nucleoside-diphosphate kinase: 121434050, 121437444, 121454514, Nme7, 121455226, 121456528, 121456529, Nme3, Nme4, Nme6; adenylate/nucleoside-diphosphate kinase: Ak9.
- dITP => 2'-Deoxyinosine 5'-phosphate. dITP + H2O <=> 2'-Deoxyinosine 5'-phosphate + Diphosphate (R03531, EC 3.6.1.66). Catalysed by XTP/dITP diphosphohydrolase: Itpa.
- 2'-Deoxyinosine 5'-phosphate => Deoxyinosine. 2'-Deoxyinosine 5'-phosphate + H2O <=> Deoxyinosine + Orthophosphate (R12958, EC 3.1.3.5, 3.1.3.89). Catalysed by 5'-nucleotidase: Nt5c, Nt5c1b, Nt5c1a, Nt5c2, Nt5m; 5'-deoxynucleotidase: Hddc2; 5'-nucleotidase: Nt5e.
- Deoxyinosine <=> Hypoxanthine. Deoxyinosine + Orthophosphate <=> Hypoxanthine + 2-Deoxy-D-ribose 1-phosphate (R02748, EC 2.4.2.1). Catalysed by purine-nucleoside phosphorylase: Pnp.
- dIDP => 2'-Deoxyinosine 5'-phosphate. dIDP + H2O <=> 2'-Deoxyinosine 5'-phosphate + Orthophosphate (R10235, EC 3.6.1.64). Catalysed by U8 snoRNA-decapping enzyme: 121464346, 121464538.
- ITP => IDP. ITP + H2O <=> IDP + Orthophosphate (R00719, EC 3.6.1.5). Catalysed by apyrase: Entpd1, Entpd8, Entpd3.
- IDP <=> ITP. ATP + IDP <=> ADP + ITP (R00722, EC 2.7.4.6). Catalysed by nucleoside-diphosphate kinase: 121434050, 121437444, 121454514, Nme7, 121455226, 121456528, 121456529, Nme3, Nme4, Nme6; adenylate/nucleoside-diphosphate kinase: Ak9.
- IDP => IMP. IDP + H2O <=> IMP + Orthophosphate (R00961, EC 3.6.1.5, 3.6.1.6, 3.6.1.64). Catalysed by apyrase: Entpd1, Entpd8, Entpd3; ectonucleoside triphosphate diphosphohydrolase 5/6: Entpd5, Entpd6; soluble calcium-activated nucleotidase 1: Cant1; ectonucleoside triphosphate diphosphohydrolase 4: Entpd4; U8 snoRNA-decapping enzyme: 121464346, 121464538.
- dAMP <=> dADP. ATP + dAMP <=> ADP + dADP (R01547, EC 2.7.4.3). Catalysed by adenylate kinase: Ak7, Ak2, Ak4, Ak5, 121459916, Ak8, Ak1; adenylate kinase: 121433563, 121433657, Ak6; adenylate/nucleoside-diphosphate kinase: Ak9.
- dAMP => Deoxyadenosine. dAMP + H2O <=> Deoxyadenosine + Orthophosphate (R02088, EC 3.1.3.5, 3.1.3.89). Catalysed by 5'-nucleotidase: Nt5c, Nt5c1b, Nt5c1a, Nt5c2, Nt5m; 5'-deoxynucleotidase: Hddc2; 5'-nucleotidase: Nt5e.
- Deoxyadenosine => dAMP. ATP + Deoxyadenosine <=> ADP + dAMP (R02089, EC 2.7.1.76). Catalysed by deoxycitidine/deoxyadenosine/deoxyguanosine kinase: Dck.
- Deoxyadenosine => Deoxyinosine. Deoxyadenosine + H2O <=> Deoxyinosine + Ammonia (R02556, EC 3.5.4.4). Catalysed by adenosine deaminase: Ada.
- Deoxyadenosine <=> Adenine. Deoxyadenosine + Orthophosphate <=> Adenine + 2-Deoxy-D-ribose 1-phosphate (R02557, EC 2.4.2.1). Catalysed by purine-nucleoside phosphorylase: Pnp.

Modules complete in this genome
- Adenine ribonucleotide biosynthesis, IMP => ADP,ATP (M00049)
- Guanine ribonucleotide biosynthesis, IMP => GDP,GTP (M00050)
- Pyrimidine ribonucleotide biosynthesis, UMP => UDP/UTP,CDP/CTP (M00052)
- Deoxyribonucleotide biosynthesis, ADP/GDP/CDP/UDP => dATP/dGTP/dCTP/dUTP (M00053)
- Pyrimidine deoxyribonucleotide biosynthesis, UDP => dTTP (M00938)
- Guanine ribonucleotide degradation, GMP => Urate (M00959)
- Adenine ribonucleotide degradation, AMP => Urate (M00958)
